One subsystem of AGORA2 Cronobacter sakazakii SP291, a genome-scale metabolic model of Cronobacter sakazakii SP291, version 2.01: 5 reactions and 6 genes.

reaction | equation | compartment | EC | gene rule | PMID
6-phospho-3-hexuloisomerase | D-arabino-6-Phospho-hex-3-ulose <-> D-Fructose 6-phosphate | cytosol | 5.3.1.27 | CSSP291_RS19275 or WP_004387593.1 | -
alpha,beta-Dihydroxyethyl-TPP:formaldehyde glycolaldehydetransferase | alpha,beta-Dihydroxyethyl-ThDP + formaldehyde <-> glycerone + H+ + Thiamine diphosphate | cytosol | - | WP_004387749.1 | -
D-Xylulose-5-phosphate:formaldehyde glycolaldehydetransferase | formaldehyde + D-xylulose 5-phosphate(2-) <-> glycerone + Glyceraldehyde 3-phosphate | cytosol | - | WP_004387749.1 | -
formaldehyde dehydrogenase | hydroxymethylglutathione + NAD+ <-> S-formylglutathionate(1-) + H+ + NADH | cytosol | 1.1.1, 1.1.1.284 | CSSP291_RS08280 | -
S-(hydroxymethyl)glutathione:NADP+ oxidoreductase | S-(hydroxymethyl)glutathione(1-) + NADP+ <-> S-formylglutathionate(1-) + H+ + NADPH | cytosol | 1.1.1.284 | (CsakCS931_RS10445 or WP_007850863.1) or CSSP291_RS08280 | -

Genes: CSSP291_RS19275, WP_004387593.1, WP_004387749.1, CSSP291_RS08280, CsakCS931_RS10445, WP_007850863.1

Subsystem: Methane metabolism